Pathway: Metabolic pathways - Pajaroellobacter abortibovis (part 4 of 4)
KEGG pathway pabo01100
Organism: Pajaroellobacter abortibovis (Prokaryotes > Bacteria > Myxococcota > Pajaroellobacter)
Projected from a reference pathway through KEGG orthologs, so not all of it need apply to this organism.

[Other genes on the map]
BCY86_06715: D-alanyl-D-alanine carboxypeptidase/D-alanyl-D-alanine-endopeptidase [K07259; EC 3.4.16.4, 3.4.21.-]
BCY86_07500: hypothetical protein [K28561; EC 1.-.-.-]

[Modules complete in this genome]
C10-C20 isoprenoid biosynthesis, bacteria (M00364)
C10-C20 isoprenoid biosynthesis, archaea (M00365)
De novo purine biosynthesis, PRPP + glutamine => IMP (M00048)
Adenine ribonucleotide biosynthesis, IMP => ADP,ATP (M00049)
Guanine ribonucleotide biosynthesis, IMP => GDP,GTP (M00050)
Pyrimidine ribonucleotide biosynthesis, UMP => UDP/UTP,CDP/CTP (M00052)
Deoxyribonucleotide biosynthesis, ADP/GDP/CDP/UDP => dATP/dGTP/dCTP/dUTP (M00053)
beta-Oxidation, acyl-CoA synthesis (M00086)
Citrate cycle, first carbon oxidation, oxaloacetate => 2-oxoglutarate (M00010)
Glycolysis, core module involving three-carbon compounds (M00002)
Gluconeogenesis, oxaloacetate => fructose-6P (M00003)
PRPP biosynthesis, ribose-5P => PRPP (M00005)
Pentose phosphate pathway, oxidative phase, glucose-6P => ribulose-5P (M00006)
NAD biosynthesis, aspartate => quinolinate => NAD (M00115)
Glutathione biosynthesis, glutamate => glutathione (M00118)
Pentose phosphate pathway, non-oxidative phase, fructose-6P => ribose-5P (M00007)
Biotin biosynthesis, pimeloyl-ACP/CoA => biotin (M00123)
Cytochrome c oxidase, prokaryotes (M00155)
F-type ATPase, prokaryotes and chloroplasts (M00157)
Fatty acid biosynthesis, initiation (M00082)
Pyruvate oxidation, pyruvate => acetyl-CoA (M00307)
Phosphatidylethanolamine (PE) biosynthesis, PA => PS => PE (M00093)
Lipoic acid biosynthesis, plants and bacteria, octanoyl-ACP => dihydrolipoyl-E2/H (M00881)
Pyrimidine deoxyribonucleotide biosynthesis, UDP => dTTP (M00938)
UDP-GlcNAc biosynthesis, prokaryotes, Fru-6P => UDP-GlcNAc (M00909)
Thiamine salvage pathway, HMP/HET => TMP (M00899)
UDP-MurNAc biosynthesis, Fru-6P => UDP-MurNAc (M00995)
UDP-GlcA/GalA biosynthesis, UDP-Glc => UDP-GlcA => UDP-GalA (M00999)

[Related pathways]
Glycolysis / Gluconeogenesis; Citrate cycle (TCA cycle); Pentose phosphate pathway; Pentose and glucuronate interconversions; Fructose and mannose metabolism; Galactose metabolism; Fatty acid biosynthesis; Ubiquinone and other terpenoid-quinone biosynthesis; Oxidative phosphorylation; Arginine biosynthesis; Purine metabolism; Pyrimidine metabolism; Alanine, aspartate and glutamate metabolism; Glycine, serine and threonine metabolism; Monobactam biosynthesis; Cysteine and methionine metabolism; Valine, leucine and isoleucine degradation; Valine, leucine and isoleucine biosynthesis; Lysine biosynthesis; Lysine degradation; Arginine and proline metabolism; Histidine metabolism; Phenylalanine metabolism; Phenylalanine, tyrosine and tryptophan biosynthesis; Selenocompound metabolism; Cyanoamino acid metabolism; D-Amino acid metabolism; Glutathione metabolism; Starch and sucrose metabolism; Amino sugar and nucleotide sugar metabolism; Streptomycin biosynthesis; O-Antigen nucleotide sugar biosynthesis; Peptidoglycan biosynthesis; Teichoic acid biosynthesis; Glycerolipid metabolism; Inositol phosphate metabolism; Glycerophospholipid metabolism; Pyruvate metabolism; Glyoxylate and dicarboxylate metabolism; Propanoate metabolism; Butanoate metabolism; One carbon pool by folate; Methane metabolism; Carbon fixation by Calvin cycle; Other carbon fixation pathways; Thiamine metabolism; Riboflavin metabolism; Vitamin B6 metabolism; Nicotinate and nicotinamide metabolism; Pantothenate and CoA biosynthesis; Biotin metabolism; Lipoic acid metabolism; Folate biosynthesis; Porphyrin metabolism; Terpenoid backbone biosynthesis; Nitrogen metabolism; Biosynthesis of various plant secondary metabolites; Biosynthesis of unsaturated fatty acids
